Thiamine metabolism in an organism or community that the file does not name
Subsystem of model_delbrueckii (saranicolesousa/S4WC), a genome-scale metabolic model of an organism or community that the file does not name. It holds 12 reactions and 6 genes.
The model file names no subsystems; reactions are grouped by the subsystem or pathway that their identifiers have in BiGG, VMH, KEGG or MetaCyc, so a group may be only a fragment of its pathway.

1. NAD+:glycine ADP-D-ribosyltransferase (dehydroalanine-producing) (2.4.2.60) (UF01133_C)
   glycine zwitterion + NAD(1-) + L-cysteine zwitterion => ADP-5-ethyl-4-methylthiazole-2-carboxylate(3-) + 3 water + 2 H+ + nicotinamide + dehydroalanine  (cytosol)
   KEGG R10685

2. nudix hydrolase (UF02903_C)
   ADP-5-ethyl-4-methylthiazole-2-carboxylate(3-) + water => 2-(2-carboxy-4-methylthiazol-5-yl)ethyl phosphate + AMP(2-) + 2 H+  (cytosol)
   KEGG R10711

3. 2-methyl-4-amino-5-hydroxymethylpyrimidine-diphosphate:2-(2-carboxy-4-methylthiazol-5-yl)ethyl phosphate 2-methyl-4-aminopyrimidine-5-methenyltransferase (2.5.1.3) (UF01158_C)
   2-(2-carboxy-4-methylthiazol-5-yl)ethyl phosphate + 4-amino-2-methyl-5-diphosphonatooxymethylpyrimidine(3-) + 2 H+ => carbon dioxide + diphosphate(3-) + thiamine(+) monophosphate(2-)  (cytosol)
   Genes: CCE92783
   KEGG R10712

4. thiamin monophosphate phosphohydrolase (3.1.3.1|3.1.3.2|3.1.3.100) (UF01614_C)
   water + thiamine(+) monophosphate(2-) => hydrogenphosphate + thiamine(1+)  (cytosol)
   Genes: CCE93372 or CCE92831
   KEGG R02135

5. ATP:thiamine diphosphotransferase (2.7.6.2) (UF01463_C)
   ATP(4-) + thiamine(1+) => AMP(2-) + H+ + thiamine(+) diphosphate(3-)  (cytosol)
   Genes: CCE89675 or CCE91623
   KEGG R00619

6. ATP:thiamine-diphosphate phosphotransferase (2.7.4.15|2.7.6.2) (UF01414_C)
   ATP(4-) + thiamine(+) diphosphate(3-) => ADP(3-) + thiamine(+) triphosphate(4-)  (cytosol)
   Genes: CCE89675 or CCE91623
   KEGG R00616

7. Thiamin hydrolase (3.5.99.2) (UF01814_C)
   water + thiamine(1+) => 4-amino-5-hydroxymethyl-2-methylpyrimidine + 5-(2-hydroxyethyl)-4-methylthiazole + H+  (cytosol)
   Genes: CCE92033
   KEGG R02133

8. ATP:4-amino-5-hydroxymethyl-2-methylpyrimidine 5-phosphotransferase (2.7.1.49) (UF01366_C)
   4-amino-5-hydroxymethyl-2-methylpyrimidine + ATP(4-) => 4-amino-2-methyl-5-phosphonatooxymethylpyrimidine(2-) + ADP(3-) + H+  (cytosol)
   Genes: CCE92033
   KEGG R03471

9. ATP:4-amino-2-methyl-5-phosphomethylpyrimidine phosphotransferase (2.7.4.7) (UF01458_C)
   4-amino-2-methyl-5-phosphonatooxymethylpyrimidine(2-) + ATP(4-) => 4-amino-2-methyl-5-diphosphonatooxymethylpyrimidine(3-) + ADP(3-)  (cytosol)
   Genes: CCE92033
   KEGG R04509

10. 2-methyl-4-amino-5-hydroxymethylpyrimidine-diphosphate:4-methyl-5-(2-phosphoethyl)-thiazole 2-methyl-4-aminopyridine-5-methenyltransferase (2.5.1.3) (UF01159_C)
   4-amino-2-methyl-5-diphosphonatooxymethylpyrimidine(3-) + 4-methyl-5-(2-phosphonatooxyethyl)thiazole(2-) + H+ => diphosphate(3-) + thiamine(+) monophosphate(2-)  (cytosol)
   Genes: CCE92783
   KEGG R03223

11. ATP:4-methyl-5-(2-hydroxyethyl)-thiazole 2-phosphotransferase (2.7.1.50) (UF01368_C)
   5-(2-hydroxyethyl)-4-methylthiazole + ATP(4-) => 4-methyl-5-(2-phosphonatooxyethyl)thiazole(2-) + ADP(3-) + H+  (cytosol)
   Genes: CCE92783
   KEGG R04448

12. incomplete (UF02873_C)
   L-histidine zwitterion + pyridoxal 5'-phosphate(2-) => 4-amino-2-methyl-5-phosphonatooxymethylpyrimidine(2-)  (cytosol)
   KEGG R10686

Genes: CCE92783, CCE92033, CCE89675, CCE91623, CCE93372, CCE92831